Generated by homology with MetaCyc database (JunGeng/Microbiota-D3): L-arginine biosynthesis III (via N-acetyl-L-citrulline)
Organism: Streptococcus sp. oral taxon 071 str. 73H25AP
3 reactions and 4 genes.

1. arginosuccinate synthetase;argininosuccinate synthase, EC 6.3.4.5
   ATP + L-aspartate + L-citrulline → AMP + L-arginino-succinate + diphosphate + H+  (system)
   Genes: WP_000031902.1

2. argininosuccinate lyase;argininosuccinase, EC 4.3.2.1
   L-arginino-succinate ⇌ L-arginine + fumarate  (system)
   Genes: WP_000042243.1

3. carbamoyl phosphate synthase;carbamoyl-phosphate synthetase;carbamoyl phosphate synthetase;glutamine-dependent carbamoyl-phosphate synthase;carbamoyl-phosphate synthase (glutamine-hydrolysing), EC 6.3.5.5
   2 ATP + L-glutamine + hydrogencarbonate + H2O → 2 ADP + carbamoyl phosphate + L-glutamate + 2 H+ + phosphate  (system)
   Genes: WP_000166848.1 or WP_001126422.1

Genes: WP_000031902.1, WP_000042243.1, WP_000166848.1, WP_001126422.1